One subsystem of 459472.19 (emmamglass/ProbioticsAndWomensHealth), a genome-scale metabolic model of Planococcus glaciei: 36 reactions and 47 genes.
The model file names no subsystems; reactions are grouped by the subsystem or pathway that their identifiers have in BiGG, VMH, KEGG or MetaCyc, so a group may be only a fragment of its pathway.
Gene identifiers with a prefix, such as nah:F5544_17110, appear to be sequence matches in KEGG and can belong to other species.

1. (S)-4-Amino-5-oxopentanoate 4,5-aminomutase, EC 5.4.3.8
   L-Glutamate1-semialdehyde ⇌ 5-Aminolevulinate  (cytosol)
   Genes: nah:F5544_17110 or nah:F5544_08375 or pgq:FK545_13040 or pgq:FK545_15300

2. 5-Aminolevulinate hydro-lyase(adding 5-aminolevulinate and, EC 4.2.1.24
   2 5-Aminolevulinate → 2 H2O + H+ + Porphobilinogen  (cytosol)
   Genes: pfae:AJGP001_07105

3. (4-[2-carboxyethyl]-3-[carboxymethyl]pyrrol-2-yl)methyltransferase (hydrolysing), EC 2.5.1.61, 4.3.1.8
   4 Porphobilinogen + H2O → Hydroxymethylbilane + 4 NH3  (cytosol)
   Genes: pgq:FK545_15285

4. Hydroxymethylbilane hydro-lyase(cyclizing), EC 4.2.1.75
   Hydroxymethylbilane ⇌ UroporphyrinogenIII + H2O  (cytosol)
   Genes: pgq:FK545_15290

5. Uroporphyrinogen Iii Decarboxylase, EC 4.1.1.37
   4 H+ + UroporphyrinogenIII → 4 CO2 + CoproporphyrinogenIII  (cytosol)
   Genes: pln:Plano_0866

6. Coproporphyrinogen-Iii:S-Adenosyl-L-Methionine Oxidoreductase(Decarboxylating), EC 1.3.98.3, 1.3.99.22
   CoproporphyrinogenIII + 2 S-Adenosyl-L-methionine ⇌ 2 CO2 + 2 L-Methionine + ProtoporphyrinogenIX + 2 5'-Deoxyadenosine  (cytosol)
   Genes: bwh:A9C19_05950

7. Protoporphyrinogen Oxidase (Ppox), EC 1.3.3.4
   3 O2 + 2 ProtoporphyrinogenIX ⇌ 6 H2O + 2 Protoporphyrin  (cytosol)
   Genes: pku:AUO94_15490 or pana:BBH88_15760

8. FCLT, EC 4.99.1.1
   Protoporphyrin + Fe2+ ⇌ Heme + 2 H+  (cytosol)
   Genes: aji:C0Z10_02090 or pgq:FK545_13515

9. Heme O Biosynthesis, EC 2.5.1.-
   H2O + Heme + Farnesyldiphosphate ⇌ hemeO + PPi + H+  (cytosol)
   Genes: pgq:FK545_00750 or play:DNR44_001645

10. Magnesium-protoporphyrin IX chelatase, EC 6.6.1.1
   Mg + H2O + ATP + Protoporphyrin ⇌ Mg-protoporphyrin IX + ADP + Phosphate + 3 H+  (cytosol)
   Genes: pfla:Pflav_005670 or mka:MK0192

11. RXN-5285, EC 1.3.1.33
   Divinylprotochlorophyllide + NADPH + H+ ⇌ Divinyl chlorophyllide a + NADP  (cytosol)
   Genes: cgc:Cyagr_2400 or pma:Pro_1537

12. ATP:cobinamide Cobeta-adenosyltransferase, EC 2.5.1.17
   Cobinamide + ATP ⇌ Triphosphate + Adenosyl cobinamide  (cytosol)
   Genes: pdg:BCM40_11585 or pgq:FK545_03375 or pgq:FK545_11685

13. ATP:cob(I)yrinic acid-a,c-diamide Cobeta-adenosyltransferase, EC 2.5.1.17
   Cob(I)yrinate diamide + ATP ⇌ Adenosyl cobyrinate diamide + Triphosphate  (cytosol)
   Genes: pdg:BCM40_11585 or pgq:FK545_03375 or pgq:FK545_11685

14. Atp:Cob(I)Alamin Co-Beta-Adenosyltransferase, EC 2.5.1.17
   Cbl + ATP ⇌ Calomide + Triphosphate  (cytosol)
   Genes: pdg:BCM40_11585 or pgq:FK545_03375 or pgq:FK545_11685

15. Cobs, EC 2.7.8.26
   alpha-Ribazole + Adenosylcobinamide-GDP ⇌ H+ + GMP + Calomide  (cytosol)
   Genes: pgq:FK545_03390

16. adenosylcobyric acid synthase (glutamine-hydrolysing), EC 6.3.5.10
   Adenosyl cobyrinate diamide + 4 H2O + 4 ATP + 4 L-Glutamine ⇌ Adenosylcobyric acid + 4 ADP + 4 Phosphate + 4 L-Glutamate + 4 H+  (cytosol)
   Genes: pmar:B0X71_15205

17. Adenosylcobinamide-Phosphate Synthase, EC 6.3.1.10
   (R)-1-Aminopropan-2-yl phosphate + Adenosylcobyric acid + ATP ⇌ Adenosyl cobinamide phosphate + ADP + Phosphate + H+  (cytosol)
   Genes: pmar:B0X71_15220 or thv:ADU37_CDS17790

18. rxn04413, EC 2.7.1.156
   GTP + Adenosyl cobinamide ⇌ GDP + H+ + Adenosyl cobinamide phosphate  (cytosol)
   Genes: pgq:FK545_03400 or adg:Adeg_1704

19. Adenosyl cobinamide phosphate guanyltransferase, EC 2.7.7.62
   GTP + Adenosyl cobinamide phosphate ⇌ Adenosylcobinamide-GDP + PPi  (cytosol)
   Genes: pgq:FK545_03400 or adg:Adeg_1704

20. Adenosyl cobinamide kinase, EC 2.7.1.156
   Adenosyl cobinamide + ATP ⇌ Adenosyl cobinamide phosphate + ADP + H+  (cytosol)
   Genes: pgq:FK545_03400 or adg:Adeg_1704

21. adenosylcobyric acid:(R)-1-aminopropan-2-ol ligase (ADP-forming), EC 6.3.1.10
   1-Aminopropan-2-ol + ATP + Adenosylcobyric acid ⇌ Adenosyl cobinamide + ADP + Phosphate + H+  (cytosol)
   Genes: pmar:B0X71_15220 or thv:ADU37_CDS17790

22. adenosylcobinamide amidohydrolase, EC 3.5.1.90
   1-Aminopropan-2-ol + Adenosylcobyric acid ⇌ H2O + Adenosyl cobinamide  (cytosol)
   Genes: sesp:BN6_28070 or baco:OXB_1391

23. S-Adenosyl-L-Methionine:Cobalt-Precorrin-5B (C1)-Methyltransferase, EC 2.1.1.195
   Cobalt-precorrin 5B + S-Adenosyl-L-methionine ⇌ Cobalt-precorrin 6 + S-Adenosyl-homocysteine + H+  (cytosol)
   Genes: fpa:FPR_29210 or fpr:FP2_02770 or pth:PTH_0951

24. Precorrin 5 <=> Precorrin 6X, EC 2.1.1.152
   Precorrin 5 + H2O + S-Adenosyl-L-methionine ⇌ Precorrin 6A + S-Adenosyl-homocysteine + Acetate + 2 H+  (cytosol)
   Genes: mbry:B1812_16085

25. S-Adenosyl-L-methionine:precorrin-3B C17-methyltransferase, EC 2.1.1.131
   Precorrin 3B + S-Adenosyl-L-methionine ⇌ Precorrin 4 + S-Adenosyl-homocysteine + 2 H+  (cytosol)
   Genes: fgo:C4N16_00305

26. precorrin-3B C17-methyltransferase, EC 2.1.1.131
   Cobalt-precorrin 3 + S-Adenosyl-L-methionine ⇌ Cobalt-precorrin 4 + S-Adenosyl-homocysteine + H+  (cytosol)
   Genes: fgo:C4N16_00305

27. precorrin-8X methylmutase, EC 5.4.1.2, 5.4.99.60
   Cobalt-precorrin 8 ⇌ Cobyrinate + H+  (cytosol)
   Genes: oac:Oscil6304_2048 or nsp:BMF81_01282

28. Precorrin 8X 11,12-methylmutase, EC 5.4.1.2, 5.4.99.61
   Precorrin 8 + 3 H+ ⇌ Hydrogenobyrinate  (cytosol)
   Genes: oac:Oscil6304_2048 or nsp:BMF81_01282

29. L-threonine-O-3-phosphate carboxy-lyase, EC 4.1.1.81
   L-Threonine phosphate + H+ → CO2 + (R)-1-Aminopropan-2-yl phosphate  (cytosol)
   Genes: pmar:B0X71_15215

30. Anaerobic Cobalt Chelatase, EC 4.99.1.3
   Co2+ + Sirohydrochlorin ⇌ Cobalt-precorrin 2 + 2 H+  (cytosol)
   Genes: kal:KALB_1452

31. RXN-10642, EC 4.1.1.37
   UroporphyrinogenI + 4 H+ → CoproporphyrinogenI + 4 CO2  (cytosol)
   Genes: pln:Plano_0866

32. CobT, EC 2.4.2.21
   Dimethylbenzimidazole + Nicotinate ribonucleotide ⇌ H+ + Niacin + alpha-Ribazole 5'-phosphate  (cytosol)
   Genes: bpl:BURPS1106A_1037

33. alpha-ribazole 5-phosphate phosphatase, EC 3.1.3.73
   alpha-Ribazole 5'-phosphate + H2O → alpha-Ribazole + Phosphate  (cytosol)
   Genes: cgv:CGLAU_08850 or mick:B1A86_00004680 or play:DNR44_007515 or req:REQ_28750 or thep:DYI95_010310

34. Ferroxidase, Iron Ii:Oxygen Oxidoreductase, EC 1.16.3.1
   O2 + 4 H+ + 4 Fe2+ ⇌ 4 fe3 + 2 H2O  (cytosol)
   Genes: plh:VT85_11230

35. Chlorophyllide-a:NADP+ 7,8-oxidoreductase, EC 1.3.1.33
   Chlorophyllide + NADP ⇌ Protochlorophyllide + NADPH + H+  (cytosol)
   Genes: cgc:Cyagr_2400 or pma:Pro_1537

36. Atp-Dependent Ferredoxin:Protochlorophyllide-A 7,8-Oxidoreductase, EC 1.18.-.-, 1.3.7.7
   H2O + ATP + H+ + Protochlorophyllide ⇌ ADP + Phosphate + Chlorophyllide  (cytosol)
   Genes: pros:CHL67_10665

Subsystem: Porphyrin and chlorophyll metabolism